Path2Models BMID000000141498: Naphthalene degradation
Organism: Stenotrophomonas maltophilia JV3
2 reactions and 2 genes.
The model assigns no subsystems; reactions are grouped by the KEGG pathway of their KEGG reaction, so a group may be only a fragment of its pathway. Arrows are two-way because the pipeline did not curate directions.

1. 1-hydroxymethylnaphthalene:NAD+ oxidoreductase, EC 1.1.1.1
   H(+) + NADH(2-) + 1-naphthaldehyde <-> (1-naphthyl)methanol + NAD(+)  (intracellular)
   Genes: BurJV3_0027 or BurJV3_3425

2. (2-naphthyl)methanol:NAD+ oxidoreductase, EC 1.1.1.1, 1.1.1.90
   H(+) + NADH(2-) + 2-naphthaldehyde <-> (2-naphthyl)methanol + NAD(+)  (intracellular)
   Genes: BurJV3_0027 or BurJV3_3425